iNF517_reducedFVA_splitted (gabrieletaz/MINN): Cysteine Metabolism
Organism: an organism or community that the file does not name
4 reactions and 3 genes.
The model file names no subsystems; reactions are grouped by the subsystem or pathway that their identifiers have in BiGG, VMH, KEGG or MetaCyc, so a group may be only a fragment of its pathway.

- O-Acetyl-L-serine + Hydrogen sulfide → Acetate + L-Cysteine + H+ in the cytosol. Cysteine synthase (EC 2.5.1.47, 2.5.1.65), encoded by LLMG_RS02585 or LLMG_RS08910.
- L-Cysteine + H2O → Hydrogen sulfide + Ammonium + Pyruvate in the cytosol. Cysteine Desulfhydrase (EC 4.4.1.28, 4.4.1.8, 4.4.1.1), encoded by LLMG_RS08915.
- Acetyl-CoA + L-Serine → O-Acetyl-L-serine + Coenzyme A in the cytosol. Serine O-acetyltransferase (EC 2.3.1.30), no gene assigned.
- O-Acetyl-L-serine + Coenzyme A → Acetyl-CoA + L-Serine in the cytosol. Serine O-acetyltransferase (EC 2.3.1.30), no gene assigned.